Microbial metabolism in diverse environments - Chlamydia pneumoniae CWL029
KEGG pathway cpn01120
Organism: Chlamydia pneumoniae CWL029 (Prokaryotes > Bacteria > Chlamydiota > Chlamydia)
The steps and any description are KEGG's general ones. This genome's genes are matched to them by orthology.
Class: Pathway map

[Pentose phosphate pathway (Pentose phosphate cycle) (module M00004, complete in this genome)]
Step 1: beta-D-Glucose 6-phosphate <=> D-Glucono-1,5-lactone 6-phosphate. beta-D-Glucose 6-phosphate + NADP+ <=> D-Glucono-1,5-lactone 6-phosphate + NADPH + H+ (R02736, EC 1.1.1.363, 1.1.1.49). Catalysed by glucose-6-phosphate 1-dehydrogenase: zwf (CPn_0238). Alternatively: beta-D-Glucose 6-phosphate + NAD+ <=> D-Glucono-1,5-lactone 6-phosphate + NADH + H+ (R10907, EC 1.1.1.363). Catalysed by glucose-6-phosphate 1-dehydrogenase: zwf.
Step 2: D-Glucono-1,5-lactone 6-phosphate <=> 6-Phospho-D-gluconate. D-Glucono-1,5-lactone 6-phosphate + H2O <=> 6-Phospho-D-gluconate (R02035, EC 3.1.1.31). Catalysed by 6-phosphogluconolactonase: devB (CPn_0239).
Step 3: 6-Phospho-D-gluconate <=> D-Ribulose 5-phosphate. 6-Phospho-D-gluconate + NADP+ <=> D-Ribulose 5-phosphate + CO2 + NADPH + H+ (R01528, EC 1.1.1.44). Catalysed by 6-phosphogluconate dehydrogenase: gnd (CPn_0360). Alternatively: 6-Phospho-D-gluconate + NAD+ <=> D-Ribulose 5-phosphate + CO2 + NADH + H+ (R10221, EC 1.1.1.343). Catalysed by 6-phosphogluconate dehydrogenase: gnd.
Step 4: D-Ribulose 5-phosphate <=> D-Xylulose 5-phosphate (R01529, EC 5.1.3.1). Catalysed by ribulose-phosphate 3-epimerase: rpe (CPn_0185).
Step 5: From the product of step 3: D-Ribulose 5-phosphate <=> D-Ribose 5-phosphate. D-Ribose 5-phosphate <=> D-Ribulose 5-phosphate (R01056, EC 5.3.1.6). Catalysed by ribose 5-phosphate isomerase A: rpiA (CPn_0141).
Step 6: D-Ribose 5-phosphate + D-Xylulose 5-phosphate <=> Sedoheptulose 7-phosphate + D-Glyceraldehyde 3-phosphate. Sedoheptulose 7-phosphate + D-Glyceraldehyde 3-phosphate <=> D-Ribose 5-phosphate + D-Xylulose 5-phosphate (R01641, EC 2.2.1.1). Catalysed by transketolase: tktB_1 (CPn_0893).
Step 7: Sedoheptulose 7-phosphate + D-Glyceraldehyde 3-phosphate <=> D-Erythrose 4-phosphate + D-Fructose 6-phosphate (R08575, EC 2.2.1.2). Catalysed by transaldolase: tal (CPn_0083).
Step 8: D-Erythrose 4-phosphate + D-Xylulose 5-phosphate <=> D-Fructose 6-phosphate + D-Glyceraldehyde 3-phosphate. D-Fructose 6-phosphate + D-Glyceraldehyde 3-phosphate <=> D-Erythrose 4-phosphate + D-Xylulose 5-phosphate (R01067, EC 2.2.1.1). Catalysed by transketolase: tktB_1.
Step 9: D-Fructose 6-phosphate <=> alpha-D-Glucose 6-phosphate. alpha-D-Glucose 6-phosphate <=> D-Fructose 6-phosphate (R13199, EC 5.3.1.9). Catalysed by glucose-6-phosphate isomerase: pgi (CPn_1025).
Step 10: alpha-D-Glucose 6-phosphate <=> beta-D-Glucose 6-phosphate (R02739, EC 5.3.1.9). Catalysed by glucose-6-phosphate isomerase: pgi.

[Reductive pentose phosphate cycle (Calvin cycle) (module M00165, partly present)]
Step 1: CO2 + D-Ribulose 1,5-bisphosphate <=> 3-Phospho-D-glycerate. Reaction R00024. No gene is listed for this step.
Step 2: 3-Phospho-D-glycerate <=> 3-Phospho-D-glyceroyl phosphate. ATP + 3-Phospho-D-glycerate <=> ADP + 3-Phospho-D-glyceroyl phosphate (R01512, EC 2.7.2.3). Catalysed by phosphoglycerate kinase: pgk (CPn_0679).
Step 3: 3-Phospho-D-glyceroyl phosphate <=> D-Glyceraldehyde 3-phosphate. D-Glyceraldehyde 3-phosphate + Orthophosphate + NAD+ <=> 3-Phospho-D-glyceroyl phosphate + NADH + H+ (R01061, EC 1.2.1.12). Catalysed by glyceraldehyde 3-phosphate dehydrogenase (phosphorylating): gapA (CPn_0624).
Step 4: D-Glyceraldehyde 3-phosphate <=> Glycerone phosphate (R01015, EC 5.3.1.1). Catalysed by triosephosphate isomerase (TIM): tpiS (CPn_1063).
Step 5: D-Glyceraldehyde 3-phosphate + Glycerone phosphate <=> D-Fructose 1,6-bisphosphate. D-Fructose 1,6-bisphosphate <=> Glycerone phosphate + D-Glyceraldehyde 3-phosphate (R01068, EC 4.1.2.13). Catalysed by fructose-bisphosphate aldolase, class I: dhnA (CPn_0281).
Step 6: D-Fructose 1,6-bisphosphate <=> D-Fructose 6-phosphate. Reaction R00762. No gene is listed for this step.
Step 7: D-Fructose 6-phosphate + D-Glyceraldehyde 3-phosphate <=> D-Erythrose 4-phosphate + D-Xylulose 5-phosphate. Reaction R01067 (tktB_1), as in step 8 of module M00004.
Step 8: D-Erythrose 4-phosphate + Glycerone phosphate <=> Sedoheptulose 1,7-bisphosphate. Sedoheptulose 1,7-bisphosphate <=> Glycerone phosphate + D-Erythrose 4-phosphate (R01829, EC 4.1.2.13). Catalysed by fructose-bisphosphate aldolase, class I: dhnA.
Step 9: From the product of step 7: D-Erythrose 4-phosphate + D-Fructose 6-phosphate <=> Sedoheptulose 7-phosphate + D-Glyceraldehyde 3-phosphate. Reaction R08575 (tal), as in step 7 of module M00004.
Step 10: From the product of step 8: Sedoheptulose 1,7-bisphosphate <=> Sedoheptulose 7-phosphate. Reaction R01845. No gene is listed for this step.
Step 11: Sedoheptulose 7-phosphate + D-Glyceraldehyde 3-phosphate <=> D-Ribose 5-phosphate + D-Xylulose 5-phosphate. Reaction R01641 (tktB_1), as in step 6 of module M00004.
Step 12: D-Ribose 5-phosphate <=> D-Ribulose 5-phosphate. Reaction R01056 (rpiA), as in step 5 of module M00004.
Step 13: From the product of step 11: D-Xylulose 5-phosphate <=> D-Ribulose 5-phosphate. Reaction R01529 (rpe), as in step 4 of module M00004.
Step 14: D-Ribulose 5-phosphate <=> D-Ribulose 1,5-bisphosphate. Reaction R01523. No gene is listed for this step.

[Further reactions]
  Acetyl-CoA <=> Malonyl-CoA. ATP + Acetyl-CoA + HCO3- <=> ADP + Orthophosphate + Malonyl-CoA (R00742, EC 6.4.1.2). Catalysed by acetyl-CoA carboxylase, biotin carboxylase subunit: accC (CPn_0182); acetyl-CoA carboxylase carboxyl transferase subunit alpha: accA (CPn_0414); acetyl-CoA carboxylase carboxyl transferase subunit beta: accD (CPn_0058); acetyl-CoA carboxylase biotin carboxyl carrier protein: accB (CPn_0183).
  Succinate <=> Fumarate. Quinone + Succinate <=> Hydroquinone + Fumarate (R02164, EC 1.3.5.1). Catalysed by succinate dehydrogenase flavoprotein subunit: sdhA (CPn_0789); succinate dehydrogenase iron-sulfur subunit: sdhB (CPn_0790); succinate dehydrogenase cytochrome b subunit: sdhC (CPn_0788).
  Fumarate <=> (S)-Malate. (S)-Malate <=> Fumarate + H2O (R01082, EC 4.2.1.2). Catalysed by fumarate hydratase, class II: fumC (CPn_1013).
  Oxaloacetate <=> (S)-Malate. (S)-Malate + NAD+ <=> Oxaloacetate + NADH + H+ (R00342, EC 1.1.1.37). Catalysed by malate dehydrogenase: mdhC (CPn_1028).
  Succinate <=> Succinyl-CoA. ATP + Succinate + CoA <=> ADP + Orthophosphate + Succinyl-CoA (R00405, EC 6.2.1.5). Catalysed by succinyl-CoA synthetase alpha subunit: sucD (CPn_0974); succinyl-CoA synthetase beta subunit: sucC (CPn_0973).
  Glycine <=> L-Serine. 5,10-Methylenetetrahydrofolate + Glycine + H2O <=> Tetrahydrofolate + L-Serine (R00945, EC 2.1.2.1). Catalysed by glycine hydroxymethyltransferase: glyA (CPn_0521).
  2-Phospho-D-glycerate <=> Phosphoenolpyruvate. 2-Phospho-D-glycerate <=> Phosphoenolpyruvate + H2O (R00658, EC 4.2.1.11). Catalysed by enolase 1/2/3: eno (CPn_0800).
  10-Formyltetrahydrofolate <=> 5,10-Methenyltetrahydrofolate. 5,10-Methenyltetrahydrofolate + H2O <=> 10-Formyltetrahydrofolate + H+ (R01655, EC 3.5.4.9). Catalysed by methylenetetrahydrofolate dehydrogenase (NADP+) / methenyltetrahydrofolate cyclohydrolase: folD (CPn_0335).
  5,10-Methenyltetrahydrofolate <=> 5,10-Methylenetetrahydrofolate. 5,10-Methylenetetrahydrofolate + NADP+ <=> 5,10-Methenyltetrahydrofolate + NADPH (R01220, EC 1.5.1.5). Catalysed by methylenetetrahydrofolate dehydrogenase (NADP+) / methenyltetrahydrofolate cyclohydrolase: folD.
  (2R)-3-Sulfolactate <=> 3-Sulfopyruvate. (2R)-3-Sulfolactate + NAD+ <=> 3-Sulfopyruvate + NADH + H+ (R07136, EC 1.1.1.37). Catalysed by malate dehydrogenase: mdhC.
  L-Aspartate <=> 4-Phospho-L-aspartate. ATP + L-Aspartate <=> ADP + 4-Phospho-L-aspartate (R00480, EC 2.7.2.4). Catalysed by aspartate kinase: lysC (CPn_1049).
  4-Phospho-L-aspartate <=> L-Aspartate 4-semialdehyde. L-Aspartate 4-semialdehyde + Orthophosphate + NADP+ <=> 4-Phospho-L-aspartate + NADPH + H+ (R02291, EC 1.2.1.11). Catalysed by aspartate-semialdehyde dehydrogenase: asd (CPn_1048).
  D-Fructose 6-phosphate <=> D-Fructose 1,6-bisphosphate. ATP + D-Fructose 6-phosphate <=> ADP + D-Fructose 1,6-bisphosphate (R00756, EC 2.7.1.11). Catalysed by 6-phosphofructokinase 1: pfkA_2 (CPn_0208).
  Sulfite <=> Hydrogen sulfide. Hydrogen sulfide + 3 NADP+ + 3 H2O <=> Sulfite + 3 NADPH + 3 H+ (R00858, EC 1.8.1.2). Catalysed by sulfite reductase (NADPH) flavoprotein alpha-component: cysJ (CPn_0548).
  Pyruvate <=> Phosphoenolpyruvate. ATP + Pyruvate <=> ADP + Phosphoenolpyruvate (R00200, EC 2.7.1.40). Catalysed by pyruvate kinase: pyk (CPn_0097).
  Pyruvate <=> Acetyl-CoA. Pyruvate + CoA + NAD+ <=> Acetyl-CoA + CO2 + NADH + H+ (R00209, EC 1.2.1.104). Catalysed by pyruvate dehydrogenase E1 component subunit alpha: pdhA (CPn_0304); pyruvate dehydrogenase E1 component subunit beta: pdhB (CPn_0305); dihydrolipoyl dehydrogenase: lpdA (CPn_0833); pyruvate dehydrogenase E2 component (dihydrolipoyllysine-residue acetyltransferase): pdhC (CPn_0306).
  Oxaloacetate <=> Phosphoenolpyruvate. GTP + Oxaloacetate <=> GDP + Phosphoenolpyruvate + CO2 (R00431, EC 4.1.1.32). Catalysed by phosphoenolpyruvate carboxykinase (GTP): pckA (CPn_0851).
  Oxaloacetate <=> Phosphoenolpyruvate. ITP + Oxaloacetate <=> IDP + Phosphoenolpyruvate + CO2 (R00726, EC 4.1.1.32). Catalysed by phosphoenolpyruvate carboxykinase (GTP): pckA.
  2-Oxoglutarate <=> Succinyl-CoA. 2-Oxoglutarate + CoA + NAD+ <=> Succinyl-CoA + CO2 + NADH + H+ (R08549, EC 1.2.1.105). Catalysed by 2-oxoglutarate dehydrogenase E1 component: sucA (CPn_0378); dihydrolipoyl dehydrogenase: lpdA; 2-oxoglutarate dehydrogenase E2 component (dihydrolipoamide succinyltransferase): sucB_1 (CPn_0377), sucB_2 (CPn_0527).
  L-Glutamate <=> L-Glutamyl-tRNA(Glu). tRNA(Glu) + L-Glutamate + ATP <=> L-Glutamyl-tRNA(Glu) + Diphosphate + AMP (R05578, EC 6.1.1.17). Catalysed by glutamyl-tRNA synthetase: gltX (CPn_0560).
  L-Glutamyl-tRNA(Glu) <=> (S)-4-Amino-5-oxopentanoate. L-Glutamyl-tRNA(Glu) + NADPH + H+ <=> (S)-4-Amino-5-oxopentanoate + tRNA(Glu) + NADP+ (R04109, EC 1.2.1.70). Catalysed by glutamyl-tRNA reductase: hemA (CPn_0714).
  (S)-4-Amino-5-oxopentanoate <=> 5-Aminolevulinate. 5-Aminolevulinate <=> (S)-4-Amino-5-oxopentanoate (R02272, EC 5.4.3.8). Catalysed by glutamate-1-semialdehyde 2,1-aminomutase: hemL (CPn_0138).
  5-Aminolevulinate <=> Porphobilinogen. 2 5-Aminolevulinate <=> Porphobilinogen + 2 H2O (R00036, EC 4.2.1.24). Catalysed by porphobilinogen synthase: hemB (CPn_0744).
  Porphobilinogen <=> Hydroxymethylbilane. 4 Porphobilinogen + H2O <=> Hydroxymethylbilane + 4 Ammonia (R00084, EC 2.5.1.61). Catalysed by hydroxymethylbilane synthase: hemC (CPn_0052).
  Hydroxymethylbilane <=> Uroporphyrinogen III. Hydroxymethylbilane <=> Uroporphyrinogen III + H2O (R03165, EC 4.2.1.75). Catalysed by uroporphyrinogen-III synthase: CPn_0522.
  D-Fructose 6-phosphate <=> D-Fructose 1,6-bisphosphate. Diphosphate + D-Fructose 6-phosphate <=> Orthophosphate + D-Fructose 1,6-bisphosphate (R00764, EC 2.7.1.90). Catalysed by diphosphate-dependent phosphofructokinase: pfkA_1 (CPn_0160).
  L-Serine <=> 5,10-Methylenetetrahydromethanopterin. L-Serine + 5,6,7,8-Tetrahydromethanopterin <=> 5,10-Methylenetetrahydromethanopterin + Glycine + H2O (R09099, EC 2.1.2.1). Catalysed by glycine hydroxymethyltransferase: glyA.
  2-Phospho-D-glycerate <=> 3-Phospho-D-glycerate (R01518, EC 5.4.2.11). Catalysed by 2,3-bisphosphoglycerate-dependent phosphoglycerate mutase: pgmA (CPn_0863).
  alpha-D-Glucose 6-phosphate <=> beta-D-Fructose 6-phosphate (R02740, EC 5.3.1.9). Catalysed by glucose-6-phosphate isomerase: pgi.
  4-Hydroxybenzoate <=> Phenol. 4-Hydroxybenzoate <=> Phenol + CO2 (R01238, EC 4.1.1.61). Catalysed by flavin prenyltransferase: ubiD (CPn_0264); 4-hydroxybenzoate decarboxylase subunit C: CPn_0328.
  L-Aspartate 4-semialdehyde <=> (2S,4S)-4-Hydroxy-2,3,4,5-tetrahydrodipicolinate. L-Aspartate 4-semialdehyde + Pyruvate <=> (2S,4S)-4-Hydroxy-2,3,4,5-tetrahydrodipicolinate + H2O (R10147, EC 4.3.3.7). Catalysed by 4-hydroxy-tetrahydrodipicolinate synthase: dapA (CPn_1050).
  3'-Phosphoadenylyl sulfate <=> Adenylyl sulfate. 3'-Phosphoadenylyl sulfate + H2O <=> Adenylyl sulfate + Orthophosphate (R00508, EC 3.1.3.7). Catalysed by 3'(2'), 5'-bisphosphate nucleotidase: cysQ (CPn_0920).
  D-Fructose 1-phosphate <=> Glycerone phosphate. D-Fructose 1-phosphate <=> Glycerone phosphate + D-Glyceraldehyde (R02568, EC 4.1.2.13). Catalysed by fructose-bisphosphate aldolase, class I: dhnA.
  LL-2,6-Diaminoheptanedioate <=> meso-2,6-Diaminoheptanedioate (R02735, EC 5.1.1.7). Catalysed by diaminopimelate epimerase: dapF (CPn_0519).
  2,3,4,5-Tetrahydrodipicolinate <=> (2S,4S)-4-Hydroxy-2,3,4,5-tetrahydrodipicolinate. 2,3,4,5-Tetrahydrodipicolinate + NAD+ + H2O <=> (2S,4S)-4-Hydroxy-2,3,4,5-tetrahydrodipicolinate + NADH + H+ (R04198, EC 1.17.1.8). Catalysed by 4-hydroxy-tetrahydrodipicolinate reductase: dapB (CPn_1047).
  2,3,4,5-Tetrahydrodipicolinate <=> (2S,4S)-4-Hydroxy-2,3,4,5-tetrahydrodipicolinate. 2,3,4,5-Tetrahydrodipicolinate + NADP+ + H2O <=> (2S,4S)-4-Hydroxy-2,3,4,5-tetrahydrodipicolinate + NADPH + H+ (R04199, EC 1.17.1.8). Catalysed by 4-hydroxy-tetrahydrodipicolinate reductase: dapB.

[Modules complete in this genome]
  Pentose phosphate pathway (Pentose phosphate cycle) (M00004)
  Pentose phosphate pathway, oxidative phase, glucose-6P => ribulose-5P (M00006)
  Pentose phosphate pathway, non-oxidative phase, fructose-6P => ribose-5P (M00007)
